One subsystem of KBase model GCF_000016545.1, a genome-scale metabolic model of Caldicellulosiruptor saccharolyticus DSM 8903: 3 reactions and 3 genes.
The model file names no subsystems; reactions are grouped by the subsystem or pathway that their identifiers have in BiGG, VMH, KEGG or MetaCyc, so a group may be only a fragment of its pathway.

- ATP + L-Alanine + UDP-MurNAc → ADP + Phosphate + H+ + UDP-N-acetylmuramoyl-L-alanine in the cytosol. UDP-N-acetylmuramate:L-alanine ligase (ADP-forming) (EC 6.3.2.8), encoded by CSAC_RS01705.
- ATP + D-Glutamate + UDP-N-acetylmuramoyl-L-alanine → ADP + Phosphate + H+ + UDP-N-acetylmuramoyl-L-alanyl-D-glutamate in the cytosol. UDP-N-acetylmuramoyl-L-alanine:D-glutamate ligase(ADP-forming) (EC 6.3.2.9), encoded by CSAC_RS04685.
- L-Glutamate ⇌ D-Glutamate in the cytosol. glutamate racemase (EC 5.1.1.3), encoded by CSAC_RS06945.

Subsystem: D-Glutamine and D-glutamate metabolism